One subsystem of Path2Models BMID000000142289, a genome-scale metabolic model of Mycoplasma leachii (strain 99/014/6): 42 reactions and 26 genes.
The model assigns no subsystems; reactions are grouped by the KEGG pathway of their KEGG reaction, so a group may be only a fragment of its pathway. Arrows are two-way because the pipeline did not curate directions.

- UDP + ADP ⇌ ATP + UMP(2-) in the intracellular. ATP:UMP phosphotransferase (EC 2.7.4.14, 2.7.4.22, 2.7.4.25, 2.7.4.4), encoded by MLEA_001890 or MLEA_005480.
- uracil + 5-phosphoribosyl diphosphate ⇌ diphosphate(3-) + UMP(2-) in the intracellular. UMP:diphosphate phospho-alpha-D-ribosyltransferase (EC 2.4.2.9), encoded by MLEA_000900.
- diphosphate(3-) + A 3'-phosphopolynucleotide ⇌ UTP (3-) + A 3'-phosphopolynucleotide in the intracellular. UTP:RNA uridylyltransferase (EC 2.7.7.48, 2.7.7.52, 2.7.7.6), encoded by MLEA_000840 or MLEA_000850 or MLEA_003850 or MLEA_006480.
- A 3'-phosphopolynucleotide + CTP(3-) ⇌ diphosphate(3-) + A 3'-phosphopolynucleotide in the intracellular. CTP:RNA cytidylyltransferase (DNA-directed) (EC 2.7.7.48, 2.7.7.6), encoded by MLEA_000840 or MLEA_000850 or MLEA_003850 or MLEA_006480.
- diphosphate(3-) + DNA ⇌ dCTP(3-) + DNA in the intracellular. Deoxycytidine triphosphate:DNA deoxynucleotidyltransferase (DNA-directed) (EC 2.7.7.7), encoded by MLEA_000020 or MLEA_000070 or MLEA_000100 or MLEA_000520 or MLEA_001550 or MLEA_006130 or MLEA_006140 or MLEA_007690.
- 2 H(+) + dCDP + UMP(2-) ⇌ uridine + dCTP(3-) in the intracellular. dCTP:uridine 5'-phosphotransferase (EC 2.7.1.48), encoded by MLEA_002360.
- 2 H(+) + CMP + dCDP ⇌ cytidine + dCTP(3-) in the intracellular. dCTP:cytidine 5'-phosphotransferase (EC 2.7.1.48), encoded by MLEA_002360.
- H(+) + CMP + ADP ⇌ ATP + cytidine in the intracellular. ATP:cytidine 5'-phosphotransferase (EC 2.7.1.-, 2.7.1.48, 2.7.1.76), encoded by MLEA_002360.
- 2 H(+) + UDP + CMP ⇌ UTP (3-) + cytidine in the intracellular. UTP:cytidine 5'-phosphotransferase (EC 2.7.1.48), encoded by MLEA_002360.
- H(+) + cytidine + GTP ⇌ H(+) + GDP(2-) + CMP in the intracellular. GTP:cytidine 5'-phosphotransferase (EC 2.7.1.-, 2.7.1.48), encoded by MLEA_002360.
- H(+) + uridine + GTP ⇌ H(+) + GDP(2-) + UMP(2-) in the intracellular. GTP:uridine 5'-phosphotransferase (EC 2.7.1.48), encoded by MLEA_002360.
- H(+) + ADP + UMP(2-) ⇌ uridine + ATP in the intracellular. ATP:uridine 5'-phosphotransferase (EC 2.7.1.48), encoded by MLEA_002360.
- 2 H(+) + UDP + UMP(2-) ⇌ UTP (3-) + uridine in the intracellular. UTP:uridine 5'-phosphotransferase (EC 2.7.1.48), encoded by MLEA_002360.
- 2 H(+) + UMP(2-) + IDP ⇌ uridine + ITP(3-) in the intracellular. ITP:uridine 5'-phosphotransferase (EC 2.7.1.48), encoded by MLEA_002360.
- 2 H(+) + CMP + IDP ⇌ cytidine + ITP(3-) in the intracellular. ITP:cytidine 5'-phosphotransferase (EC 2.7.1.48), encoded by MLEA_002360.
- H(+) + CMP + dADP ⇌ dATP + cytidine in the intracellular. dATP:cytidine 5'-phosphotransferase (EC 2.7.1.48), encoded by MLEA_002360.
- 2 H(+) + CMP + dGDP ⇌ cytidine + dGTP(3-) in the intracellular. dGTP:cytidine 5'-phosphotransferase (EC 2.7.1.48), encoded by MLEA_002360.
- 2 H(+) + dTDP + CMP ⇌ cytidine + dTTP(3-) in the intracellular. dTTP:cytidine 5'-phosphotransferase (EC 2.7.1.48), encoded by MLEA_002360.
- 2 H(+) + CMP + dUDP ⇌ cytidine + dUTP(3-) in the intracellular. dUTP:cytidine 5'-phosphotransferase (EC 2.7.1.48), encoded by MLEA_002360.
- cytidine + phosphate ⇌ alpha-D-ribose 1-phosphate(2-) + cytosine in the intracellular. Cytidine:orthophosphate alpha-D-ribosyltransferase (EC 2.4.2.2), encoded by MLEA_007470.
- H2O + cytidine ⇌ beta-D-ribose + cytosine in the intracellular. Cytidine ribohydrolase (EC 3.2.2.1, 3.2.2.3, 3.2.2.8), encoded by MLEA_007470.
- 2 H(+) + dUDP + UMP(2-) ⇌ uridine + dUTP(3-) in the intracellular. dUTP:uridine 5'-phosphotransferase (EC 2.7.1.48), encoded by MLEA_002360.
- H2O + dUTP(3-) ⇌ H(+) + diphosphate(3-) + dUMP in the intracellular. dUTP nucleotidohydrolase (EC 3.6.1.19, 3.6.1.23), encoded by MLEA_001780.
- H(+) + H2O + dCMP(2-) ⇌ NH4(+) + dUMP in the intracellular. dCMP aminohydrolase (EC 3.5.4.12, 3.5.4.14), encoded by MLEA_002120.
- dUDP + ADP ⇌ dUMP + ATP in the intracellular. ATP:dUMP phosphotransferase (EC 2.7.4.14, 2.7.4.22, 2.7.4.25, 2.7.4.4, 2.7.4.9, 2.7.4.-), encoded by MLEA_000090.
- H(+) + dUMP + ADP ⇌ ATP + 2'-deoxyuridine in the intracellular. ATP:deoxyuridine 5'-phosphotransferase (EC 2.7.1.21, 2.7.1.76), encoded by MLEA_003980.
- 2'-deoxyuridine + phosphate ⇌ uracil + 2-deoxy-alpha-D-ribose 1-phosphate(2-) in the intracellular. deoxyuridine:orthophosphate 2-deoxy-D-ribosyltransferase (EC 2.4.2.1, 2.4.2.2, 2.4.2.23, 2.4.2.4), encoded by MLEA_009170.
- 2 H(+) + CTP(3-) + ADP + phosphate ⇌ UTP (3-) + NH4(+) + ATP in the intracellular. UTP:ammonia ligase (ADP-forming) (EC 6.3.4.2), encoded by MLEA_003860.
- 2 H(+) + CTP(3-) + ADP + L-glutamate + phosphate ⇌ UTP (3-) + H2O + ATP + L-glutamine zwitterion in the intracellular. UTP:L-glutamine amido-ligase (ADP-forming) (EC 6.3.4.2), encoded by MLEA_003860.
- H(+) + diphosphate(3-) + UMP(2-) ⇌ UTP (3-) + H2O in the intracellular. Uridine triphosphate pyrophosphohydrolase (EC 3.1.3.31, 3.1.4.1, 3.6.1.19, 3.6.1.23, 3.6.1.8, 3.6.1.9), encoded by MLEA_001780.
- diphosphate(3-) + DNA ⇌ dTTP(3-) + DNA in the intracellular. deoxythymidine triphosphate:DNA deoxynucleotidyltransferase (DNA-directed) (EC 2.7.7.7), encoded by MLEA_000020 or MLEA_000070 or MLEA_000100 or MLEA_000520 or MLEA_001550 or MLEA_006130 or MLEA_006140 or MLEA_007690.
- 2 H(+) + dTDP + UMP(2-) ⇌ uridine + dTTP(3-) in the intracellular. dTTP:uridine 5'-phosphotransferase (EC 2.7.1.48), encoded by MLEA_002360.
- H(+) + dADP + UMP(2-) ⇌ dATP + uridine in the intracellular. dATP:uridine 5'-phosphotransferase (EC 2.7.1.48), encoded by MLEA_002360.
- 2 H(+) + dGDP + UMP(2-) ⇌ uridine + dGTP(3-) in the intracellular. dGTP:uridine 5'-phosphotransferase (EC 2.7.1.48), encoded by MLEA_002360.
- CDP + ADP ⇌ ATP + CMP in the intracellular. ATP:CMP phosphotransferase (EC 2.7.4.14, 2.7.4.25, 2.7.4.3), encoded by MLEA_005480.
- dTDP + ADP ⇌ dTMP + ATP in the intracellular. ATP:dTMP phosphotransferase (EC 2.7.4.12, 2.7.4.9), encoded by MLEA_000090.
- H(+) + dTMP + ADP ⇌ ATP + thymidine in the intracellular. ATP:thymidine 5'-phosphotransferase (EC 2.7.1.21), encoded by MLEA_003980.
- thioredoxin + UDP ⇌ thioredoxin disulfide + H2O + dUDP in the intracellular. 2'-Deoxyuridine 5'-diphosphate:oxidized-thioredoxin 2'-oxidoreductase (EC 1.17.4.1), encoded by MLEA_001100 or MLEA_001120.
- H(+) + thioredoxin disulfide + NADPH ⇌ thioredoxin + NADP(+) in the intracellular. NADPH:oxidized-thioredoxin oxidoreductase (EC 1.6.4.5, 1.8.1.9), encoded by MLEA_007760.
- thioredoxin + CDP ⇌ thioredoxin disulfide + H2O + dCDP in the intracellular. 2'-Deoxycytidine diphosphate:oxidized-thioredoxin 2'-oxidoreductase (EC 1.17.4.1), encoded by MLEA_001100 or MLEA_001120.
- dCDP + ADP ⇌ dCMP(2-) + ATP in the intracellular. ATP:dCMP phosphotransferase (EC 2.7.4.14, 2.7.4.25, 2.7.4.-), encoded by MLEA_005480.
- H2O + dCDP ⇌ H(+) + dCMP(2-) + phosphate in the intracellular. dCDP nucleotidohydrolase (EC 3.6.1.12, 3.6.1.15, 3.6.1.19, 3.6.1.6, 3.6.1.9), encoded by MLEA_005480.

Subsystem: Pyrimidine metabolism